blankName (JBiaggi/GECKO): Transport, mitochondrion to mitochondrial membrane
Organism: Yarrowia lipolytica CLIB122
6 reactions.

1. H+ transport, mitochondrion-mitochondrial membrane
   H+_p+1 [mitochondrion] <-> H+_p+1 [mitochondrial membrane]

2. glycerol 3-phosphate transport, mitochondrion-mitochondrial membrane
   glycerol 3-phosphate [mitochondrion] <-> glycerol 3-phosphate [mitochondrial membrane]

3. CMP transport, mitochondrion-mitochondrial membrane
   CMP [mitochondrion] <-> CMP [mitochondrial membrane]

4. CTP transport, mitochondrion-mitochondrial membrane
   CTP [mitochondrion] <-> CTP [mitochondrial membrane]

5. phosphate transport, mitochondrion-mitochondrial membrane
   phosphate [mitochondrion] <-> phosphate [mitochondrial membrane]

6. diphosphate transport, mitochondrion-mitochondrial membrane
   diphosphate [mitochondrion] <-> diphosphate [mitochondrial membrane]